Beta-alanine metabolism in Saccharomyces cerevisiae S288C
Subsystem of Model Exported from COBRA Toolbox (hongzhonglu/yeast_GEM_multi_omics_analysis), a genome-scale metabolic model of Saccharomyces cerevisiae S288C. It holds 4 reactions and 3 genes.

1. aldehyde dehydrogenase (3-aminopropanal, NAD) (r_0172)
   3-aminopropanal + H2O + NAD -> beta-alanine + 2 H+ + NADH  (cytoplasm)
   Genes: HFD1 [YMR110C] or ALD3 [YMR169C] or ALD2 [YMR170C]

2. beta-alanine:2-oxoglutarate aminotransferase (r_4572)
   2-oxoglutarate + beta-alanine <-> L-glutamate + 3-oxopropanoate  (cytoplasm)
   Note: metabolites observed in metabolomics data (PR #156)

3. 3-Oxopropanoate:NAD+ oxidoreductase (decarboxylating, CoA-acetylating) (r_4573)
   CoA + NAD + 3-oxopropanoate -> acetyl-CoA + CO2 + NADH  (cytoplasm)
   Note: metabolites observed in metabolomics data (PR #156)

4. 3-Oxopropanoate:NADP+ oxidoreductase (decarboxylating, CoA-acetylating) (r_4574)
   CoA + NADP(+) + 3-oxopropanoate -> acetyl-CoA + CO2 + NADPH  (cytoplasm)
   Note: metabolites observed in metabolomics data (PR #156)

Genes: HFD1, ALD3, ALD2